One subsystem of KBase model GCF_000445425.4, a genome-scale metabolic model of Borrelia miyamotoi LB-2001: 4 reactions and 1 gene.
The model file names no subsystems; reactions are grouped by the subsystem or pathway that their identifiers have in BiGG, VMH, KEGG or MetaCyc, so a group may be only a fragment of its pathway.

1. (S)-Lactate:ferricytochrome-c 2-oxidoreductase, EC 1.1.2.3
   2 Cytochrome c3+ + L-Lactate ⇌ Pyruvate + 2 H+ + 2 Cytochrome c2+  (cytosol)
   Genes: I871_RS00415
   KEGG R00196

2. ATP:pyruvate,phosphate phosphotransferase, EC 2.7.9.1
   ATP + Phosphate + Pyruvate → PPi + AMP + Phosphoenolpyruvate + 2 H+  (cytosol)
   KEGG R00206

3. Pyruvate:oxygen 2-oxidoreductase (phosphorylating), EC 1.2.3.3
   O2 + Phosphate + Pyruvate + H+ → CO2 + H2O2 + Acetylphosphate  (cytosol)
   KEGG R00207

4. (S)-lactaldehyde:NAD+ oxidoreductase, EC 1.2.1.-, 1.2.1.21, 1.2.1.22
   NADH + 2 H+ + L-Lactate → H2O + NAD + L-Lactaldehyde  (cytosol)
   KEGG R01446

Subsystem: Pyruvate metabolism